Fructose and mannose metabolism - Corynebacterium pseudotuberculosis 267
KEGG pathway cor00051
Organism: Corynebacterium pseudotuberculosis 267 (Prokaryotes > Bacteria > Actinomycetota > Corynebacterium)
The steps and any description are KEGG's general ones. This genome's genes are matched to them by orthology.
Class: Metabolism > Carbohydrate metabolism

[GDP-Man biosynthesis, Fru-6P => GDP-Man (module M01000, complete in this genome)]
(1) D-Fructose 6-phosphate <=> D-Mannose 6-phosphate. D-Mannose 6-phosphate <=> D-Fructose 6-phosphate (R00772, EC 5.3.1.8). Catalysed by mannose-6-phosphate isomerase: manA (Cp267_0532).
(2) D-Mannose 6-phosphate <=> D-Mannose 1-phosphate (R01818, EC 5.4.2.8). Catalysed by phosphomannomutase: pmmB (Cp267_0172), manB (Cp267_0491), manB (Cp267_0530).
(3) D-Mannose 1-phosphate => GDP-mannose. GTP + D-Mannose 1-phosphate <=> Diphosphate + GDP-mannose (R00885, EC 2.7.7.13). Catalysed by mannose-1-phosphate guanylyltransferase: manC (Cp267_0525).

[Further reactions]
D-Fructose 6-phosphate => D-Fructose 1,6-bisphosphate. ATP + D-Fructose 6-phosphate <=> ADP + D-Fructose 1,6-bisphosphate (R00756, EC 2.7.1.11). Catalysed by ATP-dependent phosphofructokinase / diphosphate-dependent phosphofructokinase: pfkA (Cp267_0915).
D-Fructose 1,6-bisphosphate => D-Fructose 6-phosphate. D-Fructose 1,6-bisphosphate + H2O <=> D-Fructose 6-phosphate + Orthophosphate (R00762, EC 3.1.3.11). Catalysed by fructose-1,6-bisphosphatase II: glpX (Cp267_0772).
D-Fructose 6-phosphate <=> D-Fructose 1,6-bisphosphate. Diphosphate + D-Fructose 6-phosphate <=> Orthophosphate + D-Fructose 1,6-bisphosphate (R00764, EC 2.7.1.90). Catalysed by ATP-dependent phosphofructokinase / diphosphate-dependent phosphofructokinase: pfkA.
D-Fructose 1,6-bisphosphate <=> D-Glyceraldehyde 3-phosphate. D-Fructose 1,6-bisphosphate <=> Glycerone phosphate + D-Glyceraldehyde 3-phosphate (R01068, EC 4.1.2.13). Catalysed by fructose-bisphosphate aldolase, class II: fbaA (Cp267_1932).
D-Glyceraldehyde 3-phosphate <=> Glycerone phosphate (R01015, EC 5.3.1.1). Catalysed by triosephosphate isomerase (TIM): tpiA (Cp267_1156).
D-Fructose 1-phosphate <=> Glycerone phosphate + D-Glyceraldehyde (R02568, EC 4.1.2.13). Catalysed by fructose-bisphosphate aldolase, class II: fbaA.
D-Fructose 1-phosphate => D-Fructose 1,6-bisphosphate. ATP + D-Fructose 1-phosphate <=> ADP + D-Fructose 1,6-bisphosphate (R13203, EC 2.7.1.56). Catalysed by 1-phosphofructokinase: fruK (Cp267_1289).
D-Fructose => D-Fructose 1-phosphate. Protein N(pi)-phospho-L-histidine + D-Fructose <=> Protein histidine + D-Fructose 1-phosphate (R03232, EC 2.7.1.202). Catalysed by fructose PTS system EIIBC or EIIC component: ptsF (Cp267_1290).
D-Mannose => D-Mannose 6-phosphate. Protein N(pi)-phospho-L-histidine + D-Mannose <=> Protein histidine + D-Mannose 6-phosphate (R02630, EC 2.7.1.191). Catalysed by mannose PTS system EIIBCA component: manP (Cp267_1377).
D-Allose 6-phosphate <=> D-Allulose 6-phosphate (R09030, EC 5.3.1.6). Catalysed by ribose 5-phosphate isomerase B: rpiB (Cp267_1670).

[Compounds on the reference map, across all species]
D-Fructose 6-phosphate; D-Fructose; GDP-mannose; Glycerone phosphate; D-Glyceraldehyde 3-phosphate; D-Mannose; (S)-Lactate; L-Sorbose; alpha-D-Glucose; D-Mannose 6-phosphate; GDP-L-fucose; D-Fructose 1,6-bisphosphate; Mannitol; (S)-Lactaldehyde; Mannan; L-Rhamnose; D-Glyceraldehyde; D-Mannose 1-phosphate; D-Mannitol 1-phosphate; beta-D-Fructose 2,6-bisphosphate; D-Sorbitol; L-Rhamnulose; GDP-D-mannuronate; L-Fucose; D-Fructose 1-phosphate; Sorbitol 6-phosphate; L-Fuculose 1-phosphate; L-Rhamnulose 1-phosphate; GDP-4-dehydro-6-deoxy-D-mannose; Fructan; D-Allose; L-Fuconate; L-Fuculose; (Alginate)n; L-Rhamnonate; L-Rhamnofuranose; 1,4-beta-D-Mannan; Sorbose 1-phosphate; D-Allose 6-phosphate; GDP-6-deoxy-D-talose; L-Fucose 1-phosphate; L-Rhamnono-1,4-lactone; GDP-6-deoxy-D-mannose; beta-D-Fructose 2-phosphate; 2-Dehydro-3-deoxy-L-fuconate; 2-Dehydro-3-deoxy-L-rhamnonate; (beta-D-Mannuronate)n; Oligouronide with 4-deoxy-alpha-L-erythro-hex-4-enopyranuronosyl group; ADP-mannose; 2-(alpha-D-Mannosyl)-3-phosphoglycerate; 2-O-(alpha-D-Mannosyl)-D-glycerate; L-Fucono-1,5-lactone; D-Allulose 6-phosphate; 2,4-Diketo-3-deoxy-L-fuconate; beta-L-Fucopyranose

[Modules complete in this genome]
GDP-Man biosynthesis, Fru-6P => GDP-Man (M01000)

[Related pathways]
Glycolysis / Gluconeogenesis; Galactose metabolism; Ascorbate and aldarate metabolism; Amino sugar and nucleotide sugar metabolism; Pyruvate metabolism
